Inositol phosphate metabolism in Saccharomyces cerevisiae
Subsystem of Saccharomyces cerevisiae_ActSeekN--2459.900716071449-2881.031673918169 (SandraCastilloPriego/CarveFungi), a genome-scale metabolic model of Saccharomyces cerevisiae. It holds 17 reactions and 35 genes.
The model file names no subsystems; reactions are grouped by the subsystem or pathway that their identifiers have in BiGG, VMH, KEGG or MetaCyc, so a group may be only a fragment of its pathway.

reaction | equation | compartment | EC | gene rule | PMID
UF01300_N: ATP:1D-myo-inositol-1.4.5-trisphosphate 6-phosphotransferase (2.7.1.151)_1 | ATP(4-) + 1D-myo-inositol 1,4,5-trisphosphate(6-) => ADP(3-) + H+ + 1D-myo-Inositol 1,4,5,6-tetrakisphosphate | nucleus | 2.7.1.151 | NP_010458.3 | -
UF01301_N: ATP:1D-myo-inositol-1.4.5.6-tetrakisphosphate 3-phosphotransferase (2.7.1.151)_1 | ATP(4-) + 1D-myo-Inositol 1,4,5,6-tetrakisphosphate => ADP(3-) + H+ + 1D-myo-Inositol 1,3,4,5,6-pentakisphosphate | nucleus | 2.7.1.151 | NP_010458.3 | -
UF01376_N: ATP:1-Phosphatidyl-1D-myo-inositol 4-phosphotransferase (2.7.1.67)_1 | ATP(4-) + 1-phosphatidyl-1D-myo-inositol(1-) => ADP(3-) + H+ + 1-phosphatidyl-1D-myo-inositol 4-phosphate(3-) | nucleus | 2.7.1.67 | NP_012435.1 | -
UF01377_N: ATP:1-phosphatidyl-1D-myo-inositol-4-phosphate 5-phosphotransferase (2.7.1.68)_1 | ATP(4-) + 1-phosphatidyl-1D-myo-inositol 4-phosphate(3-) => ADP(3-) + H+ + 1-phosphatidyl-1D-myo-inositol 4,5-bisphosphate(5-) | nucleus | 2.7.1.68 | - | -
UF01662_R: 1-Phosphatidyl-1D-myo-inositol 3-phosphate 3-phosphohydrolase (3.1.3.64|3.1.3.67)_1 | water + 1-phosphatidyl-1D-myo-inositol 3-phosphate(3-) => hydrogenphosphate + 1-phosphatidyl-1D-myo-inositol(1-) | endoplasmic reticulum | 3.1.3.64, 3.1.3.67 | - | -
UF01663_C: Phosphatidylinositol-3.4.5-trisphosphate 3-phosphohydrolase (3.1.3.67)_1 | 1-phosphatidyl-1D-myo-inositol 3,4,5-trisphosphate + water => H+ + hydrogenphosphate + 1-phosphatidyl-1D-myo-inositol 4,5-bisphosphate(5-) | cytosol | 3.1.3.67 | NP_014271.3 | -
UF01634_C: Phosphatidyl-myo-inositol-4.5-bisphosphate 4-phosphohydrolase (3.1.3.36)_1 | water + 1-phosphatidyl-1D-myo-inositol 4,5-bisphosphate(5-) => hydrogenphosphate + 1-phosphatidyl-1D-myo-inositol 4-phosphate(3-) | cytosol | 3.1.3.36 | NP_014752.3 or NP_014074.1 or NP_014293.1 | -
UF01695_C: 1-Phosphatidyl-1D-myo-inositol-4.5-bisphosphate inositoltrisphosphohydrolase (3.1.4.11)_1 | water + 1-phosphatidyl-1D-myo-inositol 4,5-bisphosphate(5-) => 1,2-diacyl-sn-glycerol + H+ + 1D-myo-inositol 1,4,5-trisphosphate(6-) | cytosol | 3.1.4.11 | NP_015055.1 | -
UF01300_C: ATP:1D-myo-inositol-1.4.5-trisphosphate 6-phosphotransferase (2.7.1.151)_1 | ATP(4-) + 1D-myo-inositol 1,4,5-trisphosphate(6-) => ADP(3-) + H+ + 1D-myo-Inositol 1,4,5,6-tetrakisphosphate | cytosol | 2.7.1.151 | NP_010458.3 | -
UF01301_C: ATP:1D-myo-inositol-1.4.5.6-tetrakisphosphate 3-phosphotransferase (2.7.1.151)_1 | ATP(4-) + 1D-myo-Inositol 1,4,5,6-tetrakisphosphate => ADP(3-) + H+ + 1D-myo-Inositol 1,3,4,5,6-pentakisphosphate | cytosol | 2.7.1.151 | NP_010458.3 | -
UF01647_C: D-myo-Inositol-1.4.5-trisphosphate 5-phosphohydrolase (3.1.3.56)_1 | water + 1D-myo-inositol 1,4,5-trisphosphate(6-) => 1D-myo-inositol 1,4-bisphosphate(4-) + hydrogenphosphate | cytosol | 3.1.3.56 | - | -
UF01295_C: ATP:1-phosphatidyl-1D-myo-inositol 3-phosphotransferase (2.7.1.137|2.7.1.154)_1 | ATP(4-) + 1-phosphatidyl-1D-myo-inositol(1-) => ADP(3-) + H+ + 1-phosphatidyl-1D-myo-inositol 3-phosphate(3-) | cytosol | 2.7.1.137, 2.7.1.154, 2.7.11.1 | NP_015436.1 or NP_015120.1 or NP_011856.1 or NP_012348.1 or NP_014445.1 or NP_013943.1 or NP_011778.1 or NP_010765.3 or NP_011049.2 or NP_009907.2 or NP_015184.1 or NP_011704.3 or NP_014019.1 or NP_015216.3 or NP_012806.1 or NP_014192.1 or NP_011946.1 or NP_015431.1 or NP_011606.3 or NP_012723.3 or NP_014876.1 or NP_009833.1 or NP_010407.1 or NP_012593.3 or NP_011055.3 | -
UF01662_C: 1-Phosphatidyl-1D-myo-inositol 3-phosphate 3-phosphohydrolase (3.1.3.64|3.1.3.67)_1 | water + 1-phosphatidyl-1D-myo-inositol 3-phosphate(3-) => hydrogenphosphate + 1-phosphatidyl-1D-myo-inositol(1-) | cytosol | 3.1.3.64, 3.1.3.67 | NP_014271.3 or NP_012644.1 | -
UF01376_C: ATP:1-Phosphatidyl-1D-myo-inositol 4-phosphotransferase (2.7.1.67)_1 | ATP(4-) + 1-phosphatidyl-1D-myo-inositol(1-) => ADP(3-) + H+ + 1-phosphatidyl-1D-myo-inositol 4-phosphate(3-) | cytosol | 2.7.1.67 | NP_012435.1 | -
UF01705_C: 1-Phosphatidyl-D-myo-inositol inositolphosphohydrolase (3.1.4.3|3.1.4.11|4.6.1.13)_1 | water + 1-phosphatidyl-1D-myo-inositol(1-) => 1,2-diacyl-sn-glycerol + H+ + 1D-myo-inositol 1-phosphate | cytosol | 3.1.4.3, 3.1.4.11, 4.6.1.13 | NP_015055.1 | -
UF01631_C: 1D-myo-inositol 1-phosphate phosphohydrolase (3.1.3.25)_1 | water + 1D-myo-inositol 1-phosphate => myo-Inositol + hydrogenphosphate | cytosol | 3.1.3.25 | NP_010573.3 or NP_011912.1 | -
UF01485_C: CDP-diacylglycerol:myo-inositol 3-phosphatidyltransferase (2.7.8.11)_1 | CDP-diacylglycerol(2-) + myo-Inositol => CMP(2-) + H+ + 1-phosphatidyl-1D-myo-inositol(1-) | cytosol | 2.7.8.11 | - | -